ROS detoxification in Acinetobacter lwoffii CIP 70 31
Subsystem of AGORA2 Acinetobacter lwoffii CIP 70 31, a genome-scale metabolic model of Acinetobacter lwoffii CIP 70 31, version 2.01. It holds 3 reactions and 13 genes.

1. Superoxide Dismutase (SPODM), EC 1.15.1.1
   2 H+ + 2 superoxide => Hydrogen peroxide + O2  (cytosol)
   Genes: F924_RS08450 or F924_RS13280 or F924_RS03875 or WP_005103557.1

2. hydrogen peroxide reductase (thioredoxin) (THIORDXi), EC 1.11.1.7
   Hydrogen peroxide + Reduced thioredoxin => 2 H2O + Oxidized thioredoxin  (cytosol)
   Genes: F924_RS07405 or F924_RS04910 or F924_RS12675

3. Hydrogen-Peroxide:Hydrogen-Peroxide Oxidoreductase Ec:1.11.1.6 (r0010)
   2 Hydrogen peroxide => 2 H2O + O2  (cytosol)
   Genes: (F924_RS02170 or F924_RS16730 or F924_RS14415 or WP_005102997.1 or F924_RS14515 or F924_RS06140) or (WP_005102997.1 or F924_RS14415 or F924_RS16730 or F924_RS06140 or F924_RS14515 or F924_RS02170)

Genes: F924_RS08450, F924_RS13280, F924_RS03875, WP_005103557.1, F924_RS07405, F924_RS04910, F924_RS12675, F924_RS02170, F924_RS16730, F924_RS14415, WP_005102997.1, F924_RS14515, F924_RS06140